One subsystem of Path2Models BMID000000140312, a genome-scale metabolic model of Brachyspira hyodysenteriae (strain ATCC 49526 / WA1): 1 reaction and 1 gene.
The model assigns no subsystems; reactions are grouped by the KEGG pathway of their KEGG reaction, so a group may be only a fragment of its pathway. Arrows are two-way because the pipeline did not curate directions.

- 2 H(+) + NADH(2-) + flavin mononucleotide <-> FMNH2 + NAD(+) in the intracellular. FMNH2:NAD+ oxidoreductase (EC 1.5.1.-, 1.5.1.29, 1.5.1.39, 1.5.1.41, 1.5.1.42), encoded by MetaCyc_GJI7_250_MONOMER.

Subsystem: Biosynthesis of type II polyketide products